One subsystem of Hyphomicrobium-nitrativorans (paromita98/RECONSTRUCTION-OF-GENOME-SCALE-METABOLIC-MODEL), a genome-scale metabolic model of Hyphomicrobium nitrativorans: 4 reactions and 8 genes.

- 4 H+ + O2 + 4 Cytochrome c2+ => 2 H2O + 4 Cytochrome c3+ in the cytosol. Ferrocytochrome-c:oxygen oxidoreductase (EC 1.9.3.1), encoded by (NC_022997_1_1080547_1078544 or NC_022997_1_1151813_1153423 or NC_022997_1_1652469_1653899 or NC_022997_1_2882201_2880372) and NC_022997_1_1155467_1156417.
- 8 H+ [cytosol] + O2 [cytosol] + 4 Ferrocytochrome c2 [cytosol] => 2 H2O [cytosol] + 4 H+ [extracellular space] + 4 Ferricytochrome c2 [cytosol]. Ferrocytochrome c2:oxygen oxidoreductase (EC 1.9.3.1), encoded by (NC_022997_1_1080547_1078553 or NC_022997_1_1151816_1153423 or NC_022997_1_1652469_1653899) and NC_022997_1_1150789_1151655 and NC_022997_1_1155467_1156417.
- 6 H+ [cytosol] + 0.5 O2 [cytosol] + 2 Cytochrome c2+ [cytosol] => H2O [cytosol] + 2 Cytochrome c3+ [cytosol] + 4 H+ [extracellular space]. cytochrome-c oxidase (H+/e- = 2) (EC 1.9.3.1), encoded by (NC_022997_1_1080547_1078553 or NC_022997_1_1151816_1153423 or NC_022997_1_1652469_1653899) and NC_022997_1_1150789_1151655 and NC_022997_1_1155467_1156417.
- 4 H+ [cytosol] + 0.5 O2 [cytosol] + 2 Cytochrome c2+ [cytosol] => H2O [cytosol] + 2 Cytochrome c3+ [cytosol] + 2 H+ [extracellular space]. cytochrome-c oxidase (2 protons translocated) (EC 1.9.3.1), encoded by (NC_022997_1_1080547_1078553 or NC_022997_1_1151816_1153423 or NC_022997_1_1652469_1653899) and NC_022997_1_1150789_1151655 and NC_022997_1_1155467_1156417.

Genes: NC_022997_1_1080547_1078544, NC_022997_1_1151813_1153423, NC_022997_1_1652469_1653899, NC_022997_1_2882201_2880372, NC_022997_1_1155467_1156417, NC_022997_1_1080547_1078553, NC_022997_1_1151816_1153423, NC_022997_1_1150789_1151655

Subsystem: PWY1